Path2Models BMID000000142110: Citrate cycle (TCA cycle)
Organism: Aggregatibacter actinomycetemcomitans D7S-1
21 reactions and 22 genes.
The model assigns no subsystems; reactions are grouped by the KEGG pathway of their KEGG reaction, so a group may be only a fragment of its pathway. Arrows are two-way because the pipeline did not curate directions.

- H(+) + H(+) + pyruvate + Thiamine diphosphate <=> CO(2) + 2-Hydroxyethyl-ThPP in the intracellular. pyruvate:thiamin diphosphate acetaldehydetransferase (decarboxylating) (EC 1.2.4.1, 2.2.1.6, 4.1.1.1), encoded by D7S_00314 or D7S_00873 or D7S_00311 or D7S_00312. KEGG R00014.
- H(+) + [Dihydrolipoyllysine-residue acetyltransferase] S-acetyldihydrolipoyllysine + Thiamine diphosphate <=> 2-Hydroxyethyl-ThPP + Enzyme N6-(lipoyl)lysine in the intracellular. R03270 (EC 1.2.4.1), encoded by D7S_00314 or D7S_00311 or D7S_00312. KEGG R03270.
- H(+) + NADH(2-) + Enzyme N6-(lipoyl)lysine <=> dihydrolipoylprotein + NAD(+) in the intracellular. enzyme N6-(dihydrolipoyl)lysine:NAD+ oxidoreductase (EC 1.8.1.4), encoded by D7S_00311 or D7S_02158 or D7S_02159 or D7S_00312 or D7S_00314. KEGG R07618.
- dihydrolipoylprotein + acetyl-CoA(4-) <=> CoA + [Dihydrolipoyllysine-residue acetyltransferase] S-acetyldihydrolipoyllysine in the intracellular. acetyl-CoA:enzyme N6-(dihydrolipoyl)lysine S-acetyltransferase (EC 2.3.1.12), encoded by D7S_00312 or D7S_00311 or D7S_00314. KEGG R02569.
- dihydrolipoylprotein + succinyl-CoA(5-) <=> CoA + [Dihydrolipoyllysine-residue succinyltransferase] S-succinyldihydrolipoyllysine in the intracellular. succinyl-CoA:enzyme N6-(dihydrolipoyl)lysine S-succinyltransferase (EC 2.3.1.61), encoded by D7S_02159 or D7S_00311 or D7S_02158. KEGG R02570.
- [Dihydrolipoyllysine-residue succinyltransferase] S-succinyldihydrolipoyllysine + Thiamine diphosphate <=> 3-Carboxy-1-hydroxypropyl-ThPP + Enzyme N6-(lipoyl)lysine in the intracellular. R03316 (EC 1.2.4.2), encoded by D7S_02158 or D7S_00311 or D7S_02159. KEGG R03316.
- 2 H(+) + 2-oxoglutarate + Thiamine diphosphate <=> CO(2) + 3-Carboxy-1-hydroxypropyl-ThPP in the intracellular. R00621 (EC 1.2.4.2), encoded by D7S_02158 or D7S_00311 or D7S_02159. KEGG R00621.
- CO(2) + ADP + phosphoenolpyruvate <=> ATP + oxaloacetate in the intracellular. ATP:oxaloacetate carboxy-lyase (transphosphorylating;phosphoenolpyruvate-forming) (EC 4.1.1.49), encoded by D7S_00983. KEGG R00341.
- H(+) + NADH(2-) + oxaloacetate <=> NAD(+) + (S)-malate in the intracellular. (S)-malate:NAD+ oxidoreductase (EC 1.1.1.299, 1.1.1.37, 1.1.1.38), encoded by D7S_00227. KEGG R00342.
- H2O + fumarate(2-) <=> (S)-malate in the intracellular. (S)-malate hydro-lyase (fumarate-forming) (EC 4.2.1.2), encoded by D7S_00567. KEGG R01082.
- H(+) + oxaloacetate + GTP <=> CO(2) + GDP(2-) + phosphoenolpyruvate in the intracellular. GTP:oxaloacetate carboxy-lyase (adding GTP;phosphoenolpyruvate-forming) (EC 4.1.1.32), encoded by D7S_00983. KEGG R00431.
- H(+) + CO(2) + reduced ferredoxin + acetyl-CoA(4-) <=> CoA + oxidized ferredoxin + pyruvate in the intracellular. pyruvate:ferredoxin 2-oxidoreductase (CoA-acetylating) (EC 1.2.7.-, 1.2.7.1), encoded by D7S_00311 or D7S_00312 or D7S_00314 or D7S_01979. KEGG R01196.
- 2 H(+) + CO(2) + 2 reduced ferredoxin + succinyl-CoA(5-) <=> CoA + 2 oxidized ferredoxin + 2-oxoglutarate in the intracellular. 2-oxoglutarate:ferredoxin oxidoreductase (decarboxylating) (EC 1.2.7.3), encoded by D7S_00311 or D7S_02158 or D7S_02159. KEGG R01197.
- pyruvate + ATP + bicarbonate <=> H(+) + oxaloacetate + ADP + phosphate in the intracellular. Pyruvate:carbon-dioxide ligase (ADP-forming) (EC 6.4.1.1), encoded by D7S_00029 or D7S_00030 or D7S_00031. KEGG R00344.
- H(+) + CO(2) + phosphoenolpyruvate + IDP <=> ITP(3-) + oxaloacetate in the intracellular. ITP:oxaloacetate carboxy-lyase (adding ITP; phosphoenolpyruvate-forming) (EC 4.1.1.32, 4.1.1.49), encoded by D7S_00983. KEGG R00726.
- H(+) + phosphate + IDP + succinyl-CoA(5-) <=> CoA + succinate(2-) + ITP(3-) in the intracellular. Succinate:CoA ligase (IDP-forming) (EC 6.2.1.4), encoded by D7S_02161 or D7S_02162. KEGG R00727.
- ADP + phosphate + succinyl-CoA(5-) <=> CoA + succinate(2-) + ATP in the intracellular. Succinate:CoA ligase (ADP-forming) (EC 6.2.1.4, 6.2.1.5), encoded by D7S_02161 or D7S_02162. KEGG R00405.
- H(+) + CoA + succinate(2-) + GTP <=> GDP(2-) + phosphate + succinyl-CoA(5-) in the intracellular. Succinate:CoA ligase (GDP-forming) (EC 6.2.1.4), encoded by D7S_02161 or D7S_02162. KEGG R00432.
- succinate(2-) + Ubiquinone <=> Ubiquinol + fumarate(2-) in the intracellular. Succinate:ubiquinone oxidoreductase (EC 1.3.5.1), encoded by D7S_01501 or D7S_01502 or D7S_01503 or D7S_01504. KEGG R02164.
- H2O + acetyl-CoA(4-) + oxaloacetate <=> H(+) + CoA + citrate in the intracellular. acetyl-CoA:oxaloacetate C-acetyltransferase (thioester-hydrolysing) (EC 2.3.3.1, 2.3.3.3, 4.1.3.7), encoded by D7S_01552 or D7S_01553 or D7S_01554. KEGG R00351.
- CoA + citrate + ATP <=> acetyl-CoA(4-) + oxaloacetate + ADP + phosphate in the intracellular. acetyl-CoA:oxaloacetate C-acetyltransferase [(pro-S)-carboxymethyl-forming, ADP-phosphorylating] (EC 2.3.3.8, 4.1.3.6), encoded by D7S_01552 or D7S_01553 or D7S_01554. KEGG R00352.

Genes: D7S_00314, D7S_00873, D7S_00311, D7S_00312, D7S_02158, D7S_02159, D7S_00983, D7S_02161, D7S_02162, D7S_00567, D7S_00227, D7S_01979, D7S_00029, D7S_00030, D7S_00031, D7S_01501, D7S_01502, D7S_01503, D7S_01504, D7S_01552, D7S_01553, D7S_01554